Nucleotide salvage pathway in Salmonella enterica subsp enterica serovar Hadar str 2011K 0112
Subsystem of AGORA2 Salmonella enterica subsp enterica serovar Hadar str 2011K 0112, a genome-scale metabolic model of Salmonella enterica subsp enterica serovar Hadar str 2011K 0112, version 2.01. It holds 4 reactions and 6 genes.

reaction | equation | compartment | EC | gene rule | PMID
Adenine Phosphoribosyltransferase | Adenine + 5-Phospho-alpha-D-ribose 1-diphosphate → AMP + Diphosphate | cytosol | 2.4.2.7, 2.4.2.8 | WP_000127350.1 or B388_RS0104300 | -
Guanine Phosphoribosyltransferase | Guanine + 5-Phospho-alpha-D-ribose 1-diphosphate → GMP + Diphosphate | cytosol | 2.4.2.22, 2.4.2.7, 2.4.2.8 | B388_RS0100395 or B388_RS0103450 | -
Hypoxanthine Phosphoribosyltransferase (Hypoxanthine) | Hypoxanthine + 5-Phospho-alpha-D-ribose 1-diphosphate → IMP + Diphosphate | cytosol | 2.4.2.8 | B388_RS0100395 | -
uracil phosphoribosyltransferase | 5-Phospho-alpha-D-ribose 1-diphosphate + uracil → Diphosphate + UMP | cytosol | 2.4.2.9 | (WP_000706208.1 or B388_RS0119400) and unknown gene | -

Genes: WP_000127350.1, B388_RS0104300, B388_RS0100395, B388_RS0103450, WP_000706208.1, B388_RS0119400